One subsystem of KBase model GCF_000092025.1, a genome-scale metabolic model of Agrobacterium fabrum str. C58: 3 reactions and 5 genes.
The model file names no subsystems; reactions are grouped by the subsystem or pathway that their identifiers have in BiGG, VMH, KEGG or MetaCyc, so a group may be only a fragment of its pathway.

1. fumarate reductase, EC 1.3.99.1
   Fumarate + 2-Demethylmenaquinol 8 ⇌ Succinate + 2-Demethylmenaquinone 8  (cytosol)
   Genes: sdhA [Atu2643] or (sdhD [Atu2644] and sdhC [Atu2645]) or (sdhA [Atu2643] and ATU_RS12860 [Atu2642])

2. fumarate reductase, EC 1.3.99.1
   Fumarate + Menaquinol 8 ⇌ Succinate + Menaquinone 8  (cytosol)
   Genes: sdhA [Atu2643] or (sdhD [Atu2644] and sdhC [Atu2645]) or (sdhA [Atu2643] and ATU_RS12860 [Atu2642])

3. Malate dehydrogenase (menaquinone 8 as acceptor), EC 1.1.99.16
   L-Malate + Menaquinone 8 → Oxaloacetate + Menaquinol 8  (cytosol)
   Genes: mqo [Atu0811]

Genes: sdhA, sdhD, sdhC, ATU_RS12860, mqo

Subsystem: Citric Acid Cycle